One subsystem of Diaphorobacter-nitroreducens (paromita98/RECONSTRUCTION-OF-GENOME-SCALE-METABOLIC-MODEL), a genome-scale metabolic model of Diaphorobacter nitroreducens: 11 reactions and 15 genes.

1. L-Leucine:2-oxoglutarate aminotransferase, EC 2.6.1.42
   2-Oxoglutarate + L-Leucine ⇌ L-Glutamate + 4MOP  (cytosol)

2. L-Valine:2-oxoglutarate aminotransferase, EC 2.6.1.42
   2-Oxoglutarate + L-Valine ⇌ L-Glutamate + 3-Methyl-2-oxobutanoate  (cytosol)

3. L-Isoleucine:2-oxoglutarate aminotransferase, EC 2.6.1.42
   2-Oxoglutarate + L-Isoleucine ⇌ L-Glutamate + 3MOP  (cytosol)

4. (S)-3-methyl-2-oxopentanoate:NAD+ 2-oxidoreductase (CoA-methylbutanoylating), EC 1.2.1.25
   NAD + CoA + 3MOP → CO2 + NADH + 2-Methylbutyryl-CoA  (cytosol)
   Genes: NZ_CP016278_1_1287236_1285779 or NZ_CP016278_1_882418_883842

5. 3-methyl-2-oxobutanoate:NAD+ oxidoreductase (CoA-mehtylpropanoylating), EC 1.2.1.25
   NAD + CoA + 3-Methyl-2-oxobutanoate → CO2 + NADH + Isobutyryl-CoA  (cytosol)
   Genes: NZ_CP016278_1_1287236_1285779 or NZ_CP016278_1_882418_883842

6. 4-methyl-2-oxopentanoate:NAD+ oxidoreductase (CoA-mehtylpropanoylating), EC 1.2.1.25
   NAD + CoA + 4MOP → CO2 + NADH + Isovaleryl-CoA  (cytosol)
   Genes: NZ_CP016278_1_1287236_1285779 or NZ_CP016278_1_882418_883842

7. 3-Methylbutanoyl-CoA:(acceptor) 2,3-oxidoreductase, EC 1.3.8.4
   H+ + FAD + Isovaleryl-CoA → FADH2 + Dimethylacryloyl-CoA  (cytosol)
   Genes: (NZ_CP016278_1_3084873_3083737 or NZ_CP016278_1_3114427_3115554 or NZ_CP016278_1_3726821_3728005 or NZ_CP016278_1_3732599_3733729) and NZ_CP016278_1_3780013_3781137

8. 3-Methylcrotonoyl-CoA:carbon-dioxide ligase (ADP-forming), EC 6.4.1.4
   ATP + H2CO3 + Dimethylacryloyl-CoA → Phosphate + H+ + ADP + 3-Methylglutaconyl-CoA  (cytosol)
   Genes: (NZ_CP016278_1_1068720_1066675 or NZ_CP016278_1_3328659_3327322 or NZ_CP016278_1_3749936_3751969 or NZ_CP016278_1_3859137_3860468) and (NZ_CP016278_1_1070731_1069202 or NZ_CP016278_1_3746194_3747792)

9. (S)-3-Hydroxy-3-methylglutaryl-CoA hydro-lyase (trans-3-methylglutaconyl-CoA-forming), EC 4.2.1.18
   HMG-CoA ⇌ H2O + 3-Methylglutaconyl-CoA  (cytosol)
   Genes: NZ_CP016278_1_3748324_3749085

10. (S)-3-hydroxy-3-methylglutaryl-CoA acetoacetate-lyase (acetyl-CoA-forming), EC 4.1.3.4
   HMG-CoA → Acetyl-CoA + Acetoacetate  (cytosol)
   Genes: NZ_CP016278_1_3752951_3753844

11. 3-hydroxy-3-(4-methylpent-3-en-1-yl)glutaryl-CoA acetate-lyase (7-methyl-3-oxooct-6-enoyl-CoA-forming), EC 4.1.3.4
   3-Hydroxy-3-(4-methylpent-3-en-1-yl)glutaryl-CoA ⇌ Acetate + 7-Methyl-3-oxo-6-octenoyl-CoA  (cytosol)
   Genes: NZ_CP016278_1_3752951_3753844

Subsystem: L-leucine degradation I